Degradation of aromatic compounds - Companilactobacillus farciminis
KEGG pathway lfm01220
Organism: Companilactobacillus farciminis (Prokaryotes > Bacteria > Bacilli > Companilactobacillus)
Projected from a reference pathway through KEGG orthologs, so not all of it need apply to this organism.
Class: Pathway map

Reactions
* 2-Hydroxymuconate <=> gamma-Oxalocrotonate (R03966, EC 5.3.2.6). Catalysed by 4-oxalocrotonate tautomerase: LF20184_06540.
* Acetaldehyde => Acetyl-CoA. Acetaldehyde + CoA + NAD+ <=> Acetyl-CoA + NADH + H+ (R00228, EC 1.2.1.10). Catalysed by acetaldehyde dehydrogenase / alcohol dehydrogenase: LF20184_08965.
* 2-Hydroxy-5-methyl-cis,cis-muconate <=> 2-Oxo-5-methyl-cis-muconate (R05389, EC 5.3.2.6). Catalysed by 4-oxalocrotonate tautomerase: LF20184_06540.
* 4-Methylbenzyl alcohol => p-Tolualdehyde. 4-Methylbenzyl alcohol + NAD+ <=> p-Tolualdehyde + NADH + H+ (R05282, EC 1.1.1.90). Catalysed by aryl-alcohol dehydrogenase: LF20184_07140.
* 2-Methylbenzyl alcohol => 2-Methylbenzaldehyde. 2-Methylbenzyl alcohol + NAD+ <=> 2-Methylbenzaldehyde + NADH + H+ (R05348, EC 1.1.1.90). Catalysed by aryl-alcohol dehydrogenase: LF20184_07140.
* 3-Methylbenzyl alcohol => 3-Methylbenzaldehyde. 3-Methylbenzyl alcohol + NAD+ <=> 3-Methylbenzaldehyde + NADH + H+ (R05347, EC 1.1.1.90). Catalysed by aryl-alcohol dehydrogenase: LF20184_07140.
* Benzyl alcohol => Benzaldehyde. Benzyl alcohol + NAD+ <=> Benzaldehyde + NADH + H+ (R01763, EC 1.1.1.90). Catalysed by aryl-alcohol dehydrogenase: LF20184_07140.
* 2-Carboxy-2,5-dihydro-5-oxofuran-2-acetate => 2-Oxo-2,3-dihydrofuran-5-acetate. 2-Carboxy-2,5-dihydro-5-oxofuran-2-acetate <=> 2-Oxo-2,3-dihydrofuran-5-acetate + CO2 (R03470, EC 4.1.1.44). Catalysed by 4-carboxymuconolactone decarboxylase: LF20184_01925, LF20184_01935.
* epsilon-Caprolactone => 6-Hydroxyhexanoic acid. epsilon-Caprolactone + H2O <=> 6-Hydroxyhexanoic acid (R03751, EC 3.1.1.83). Catalysed by epsilon-lactone hydrolase: LF20184_07030.
* (4R,7R)-4-Isopropenyl-7-methyl-2-oxo-oxepanone => (3R)-6-Hydroxy-3-isopropenyl-heptanoate. (4R,7R)-4-Isopropenyl-7-methyl-2-oxo-oxepanone + H2O <=> (3R)-6-Hydroxy-3-isopropenyl-heptanoate (R06390, EC 3.1.1.83). Catalysed by epsilon-lactone hydrolase: LF20184_07030.
* 1-Hydroxymethylnaphthalene => 1-Naphthaldehyde. 1-Hydroxymethylnaphthalene + NAD+ <=> 1-Naphthaldehyde + NADH + H+ (R06917, EC 1.1.1.1). Catalysed by acetaldehyde dehydrogenase / alcohol dehydrogenase: LF20184_08965.
* (2-Naphthyl)methanol => 2-Naphthaldehyde. (2-Naphthyl)methanol + NAD+ <=> 2-Naphthaldehyde + NADH + H+ (R06927, EC 1.1.1.1). Catalysed by acetaldehyde dehydrogenase / alcohol dehydrogenase: LF20184_08965.
